One subsystem of Ectocarpus_orthofinder (natJimenez/eukaryo_methods), a genome-scale metabolic model of an organism or community that the file does not name: 26 reactions and 23 genes.

reaction | equation | compartment | EC | gene rule | PMID
adenosylhomocysteinase | S-Adenosyl-L-homocysteine + H2O <=> Adenosine + L-Homocysteine | cytosol | - | CBJ28078.1 | -
adenosylhomocysteinase, mitochondria | S-Adenosyl-L-homocysteine + H2O <=> Adenosine + L-Homocysteine | mitochondria | 3.3.1.1 | CBJ28078.1 | -
5-methyltetrahydropteroyltriglutamate---homocysteine S-methyltransferase | 5-Methyltetrahydropteroyltri-L-glutamate + L-Homocysteine + H+ => Tetrahydropteroyltri-L-glutamate + L-Methionine | mitochondria | 2.1.1.14 | CBN73953.1 | -
methionine adenosyltransferase, mitochondria | ATP + L-Methionine + H2O => Phosphate + Diphosphate + S-Adenosyl-L-methionine + H+ | mitochondria | 2.5.1.6 | CBJ30117.1 | -
acireductone synthase | 2,3-diketo-5-methylthio-1-phosphopentane => 2-Hydroxy-3-keto-5-methylthiopentenyl-1-phosphate + H+ | cytosol | 3.1.3.77, 5.3.2.5 | CBJ26427.1 | -
acireductone synthase, phosphate forming | 2-Hydroxy-3-keto-5-methylthiopentenyl-1-phosphate + H2O => 1,2-Dihydroxy-5-(methylthio)pent-1-en-3-one + Phosphate | cytosol | - | CBJ26427.1 | -
acireductone dioxygenase | 1,2-Dihydroxy-5-(methylthio)pent-1-en-3-one + O2 => 2-Keto-4-methylthiobutyric acid + Formate + H+ | cytosol | 1.13.11.54 | CBJ27209.1 | -
acireductone dioxygenase, CO forming | 1,2-Dihydroxy-5-(methylthio)pent-1-en-3-one + O2 => 3-(Methylthio)propionic acid + Formate + Carbon monoxide + H+ | cytosol | - | CBJ27209.1 | -
O-acetyl-L-homoserine acetate-lyase | O-Acetyl-L-homoserine + Thiosulfate + Reduced thioredoxin => L-Homocysteine + HSO3- + Oxidized thioredoxin + Acetate + H+ | chloroplast | 2.5.1.49 | CBN75996.1 and CBJ27065.1 | -
O-acetyl-L-homoserine:hydrogen sulfide S-(3-amino-3-carboxypropyl)transferase | O-Acetyl-L-homoserine + Hydrogen sulfide => L-Homocysteine + Acetate | chloroplast | 2.5.1.49 | CBN75996.1 | -
O-Acetyl-L-homoserine succinate-lyase | O-Acetyl-L-homoserine + L-Cysteine => L-Cystathionine + Acetate + H+ | chloroplast | 2.5.1.48 | CBN75996.1 | -
cystathionine beta-lyase | L-Cystathionine + H2O => L-Homocysteine + Ammonium + Pyruvate | chloroplast | 4.4.1.8 | CBJ29576.1 | -
cystathione synthase | O-Phospho-L-homoserine + L-Cysteine => L-Cystathionine + Phosphate | chloroplast | 4.2.1.22 | CBN75996.1 | -
DNA (cytosine-5-)-methyltransferase | S-Adenosyl-L-methionine + DNA cytosine => S-Adenosyl-L-homocysteine + DNA 5-methylcytosine + H+ | nucleus | 2.1.1.37 | CBJ25639.1 and CBJ25637.1 | -
S-adenosylmethioninamine:putrescine 3-aminopropyltransferase, mitochondria | S-Adenosylmethioninamine + Putrescine => 5-Methylthioadenosine + Spermidine + H+ | mitochondria | 2.5.1.16 | CBJ29508.1 | -
1-aminocyclopropane-1-carboxylate synthase | S-Adenosyl-L-methionine => 1-Aminocyclopropane-1-carboxylate + 5-Methylthioadenosine + H+ | cytosol | 4.4.1.14 | CBJ27664.1 | -
S-methyl-5'-thioadenosine phosphorylase | 5-Methylthioadenosine + Phosphate => Adenine + 5-Methylthio-5-deoxy-D-ribose 1-phosphate | cytosol | - | CBJ30958.1 | -
S-methyl-5-thioribose-1-phosphate isomerase | 5-Methylthio-5-deoxy-D-ribose 1-phosphate => 5-Methylthio-5-deoxy-D-ribulose 1-phosphate | cytosol | - | (CBN77297.1) or (CBJ48521.1) | -
methylthioadenosine nucleosidase - adenosylhomocysteine nucleosidase | 5-Methylthioadenosine + H2O => Adenine + 5-Methylthio-D-ribose | cytosol | 3.2.2.16, 3.2.2.9 | CBN75513.1 | -
S-methyl-5-thioribose kinase | ATP + 5-Methylthio-D-ribose => ADP + 5-Methylthio-5-deoxy-D-ribose 1-phosphate + H+ | cytosol | - | CBJ48521.1 | -
methionine adenosyltransferase | ATP + L-Methionine + H2O => Phosphate + Diphosphate + S-Adenosyl-L-methionine | cytosol | - | CBJ30117.1 | -
S-adenosyl-L-methionine carboxy-lyase | S-Adenosyl-L-methionine + H+ => S-Adenosylmethioninamine + CO2 | cytosol | - | CBJ32442.1 and CBJ28070.1 | -
S-adenosylmethioninamine:putrescine 3-aminopropyltransferase | S-Adenosylmethioninamine + Putrescine => 5-Methylthioadenosine + Spermidine + H+ | cytosol | - | CBJ29508.1 | -
methionyl-tRNA formyltransferase | L-Methionyl-tRNA (Met) + 10-Formyltetrahydrofolate => 5,6,7,8-Tetrahydrofolate + N-Formylmethionyl-tRNA + H+ | cytosol | - | CBN80130.1 | -
methionine---tRNA ligase | ATP + L-Methionine + tRNA(Met) => AMP + Diphosphate + L-Methionyl-tRNA (Met) + H+ | cytosol | - | CBN79628.1 | -
Methionine-tRNA aminoacylhydrolase | L-Methionyl-tRNA (Met) + H2O => L-Methionine + tRNA(Met) | cytosol | - | (CBJ32052.1 and CBJ32054.1) or (CBN77896.1) | -

Genes: CBJ28078.1, CBJ27209.1, CBJ27664.1, CBJ26427.1, CBN75996.1, CBJ27065.1, CBJ29576.1, CBJ25639.1, CBJ25637.1, CBJ30958.1, CBJ48521.1, CBN77297.1, CBJ30117.1, CBN80130.1, CBN79628.1, CBN73953.1, CBJ32052.1, CBJ32054.1, CBN77896.1, CBJ32442.1, CBJ28070.1, CBJ29508.1, CBN75513.1

Subsystem: Methionine metabolism